gapfilled_cpd00001_c0 (C-CoMP-STC/GEM-mit1002): Phenylalanine, tyrosine and tryptophan biosynthesis
Organism: an organism or community that the file does not name
20 reactions and 17 genes.
The model file names no subsystems; reactions are grouped by the subsystem or pathway that their identifiers have in BiGG, VMH, KEGG or MetaCyc, so a group may be only a fragment of its pathway.

reaction | equation | compartment | EC | gene rule | PMID
ATP:shikimate 3-phosphotransferase | ATP + Shikimate → ADP + H+ + 3-phosphoshikimate | cytosol | 2.7.1.71 | 432 | -
Phosphoenolpyruvate:3-phosphoshikimate 5-O-(1-carboxyvinyl)-transferase | Phosphoenolpyruvate + 3-phosphoshikimate ⇌ Phosphate + 5-O--1-Carboxyvinyl-3-phosphoshikimate | cytosol | 2.5.1.19 | 1275 or 2106 | -
5-O-(1-Carboxyvinyl)-3-phosphoshikimate phosphate-lyase (chorismate-forming) | 5-O--1-Carboxyvinyl-3-phosphoshikimate → Phosphate + Chorismate | cytosol | 4.2.3.5 | 1194 | -
Chorismate pyruvate-lyase (amino-accepting) | L-Glutamine + Chorismate → Pyruvate + L-Glutamate + H+ + Anthranilate | cytosol | 4.1.3.27 | 1377 and 1376 | -
N-(5-Phospho-D-ribosyl)anthranilate:pyrophosphate phosphoribosyl-transferase | Anthranilate + PRPP → PPi + H+ + N-5-phosphoribosyl-anthranilate | cytosol | 2.4.2.18 | 1375 | -
N-(5-Phospho-beta-D-ribosyl)anthranilate ketol-isomerase | N-5-phosphoribosyl-anthranilate ⇌ 1-(2-carboxyphenylamino)-1-deoxyribulose 5-phosphate | cytosol | 5.3.1.24 | 1374 | -
1-(2-Carboxyphenylamino)-1-deoxy-D-ribulose-5-phosphate carboxy-lyase(cyclizing) | H+ + 1-(2-carboxyphenylamino)-1-deoxyribulose 5-phosphate → H2O + CO2 + Indoleglycerol phosphate | cytosol | 4.1.1.48 | 1374 | -
(1S,2R)-1-C-(indol-3-yl)glycerol 3-phosphate D-glyceraldehyde-3-phosphate-lyase | Indoleglycerol phosphate ⇌ Glyceraldehyde3-phosphate + indol | cytosol | 4.1.2.8, 4.2.1.20 | 1373 and 1372 | -
L-serine hydro-lyase (adding indole; L-tryptophan-forming) | L-Serine + indol → H2O + L-Tryptophan | cytosol | 4.2.1.122, 4.2.1.20 | 1373 and 1372 | -
Chorismate pyruvatemutase | Chorismate → Prephenate | cytosol | 5.4.99.5 | 1276 or 1275 or 1276 | -
Prephenate:NAD+ oxidoreductase(decarboxylating) | NAD + Prephenate → NADH + CO2 + p-hydroxyphenylpyruvate | cytosol | 1.3.1.12 | 1275 or 2106 | -
Prephenate:NADP+ oxidoreductase(decarboxylating) | NADP + Prephenate → NADPH + CO2 + p-hydroxyphenylpyruvate | cytosol | 1.3.1.13 | 1275 | -
prephenate hydro-lyase (decarboxylating; phenylpyruvate-forming) | H+ + Prephenate → H2O + CO2 + Phenylpyruvate | cytosol | 4.2.1.51, 4.2.1.91 | 1276 or 1276 or 1275 | -
chorismate pyruvate-lyase (amino-accepting; anthranilate-forming) | NH3 + Chorismate → H2O + Pyruvate + H+ + Anthranilate | cytosol | 4.1.3.27 | 1377 and 1376 | -
Shikimate:NADP+ 3-oxidoreductase | NADP + Shikimate ⇌ NADPH + H+ + 3-Dehydroshikimate | cytosol | 1.1.1.25, 1.1.1.282 | 28 | -
3-Dehydroshikimate hydro-lyase | 3-Dehydroshikimate → H2O + Protocatechuate | cytosol | 4.2.1.118 | 1984 | -
Phosphoenolpyruvate:D-erythrose-4-phosphate C-(1-carboxyvinyl)transferase (phosphate hydrolysing, 2-carboxy-2-oxoethyl-forming) | H2O + Phosphoenolpyruvate + D-Erythrose4-phosphate → Phosphate + DAHP | cytosol | 2.5.1.54, 4.1.2.15 | 1343 and 1274 | -
2-Dehydro-3-deoxy-D-arabino-heptonate 7-phosphate phosphate-lyase (cyclyzing) | DAHP → Phosphate + 5-Dehydroquinate | cytosol | 4.2.3.4 | 431 | -
3-Dehydroquinate hydro-lyase | 5-Dehydroquinate → H2O + 3-Dehydroshikimate | cytosol | 4.2.1.10 | 3820 | -
L-arogenate:NAD+ oxidoreductase | NAD + Pretyrosine → NADH + CO2 + L-Tyrosine | cytosol | 1.3.1.43, 1.3.1.79 | 1275 | -

Genes: 1373, 1372, 432, 1275, 2106, 431, 1377, 1376, 1276, 28, 1194, 1984, 1374, 1375, 3820, 1343, 1274